Nucleotides and nucleic acids in an organism or community that the file does not name
Subsystem of SRR9275369.asm1 (Gibbons-Lab/2021_microbiome_course_data), a genome-scale metabolic model of an organism or community that the file does not name. It holds 3 reactions and 2 genes.
The model file names no subsystems; reactions are grouped by the subsystem or pathway that their identifiers have in BiGG, VMH, KEGG or MetaCyc, so a group may be only a fragment of its pathway.

- ATP + N2-Formyl-N1-(5-phospho-D-ribosyl)glycinamide + L-Glutamine + H2O → ADP + 2-(Formamido)-N1-(5-phospho-D-ribosyl)acetamidine + L-Glutamate + 2 H+ + Phosphate in the cytosol. Phosphoribosylformylglycinamidine synthase (EC 6.3.5.3), encoded by k141_51_267.
- ATP + 2-(Formamido)-N1-(5-phospho-D-ribosyl)acetamidine → ADP + 5-amino-1-(5-phospho-D-ribosyl)imidazole + H+ + Phosphate in the cytosol. Phosphoribosylaminoimidazole synthetase (EC 6.3.3.1), encoded by k141_51_263.
- 2 H2O + O2 + Urate → Allantoin + CO2 + Hydrogen peroxide in the cytosol. Uricase (EC 1.7.3.3), no gene assigned.